Propanoate metabolism in an organism or community that the file does not name
Subsystem of AA3 (Toepfer-Lab/C7-maize-syncom), a genome-scale metabolic model of an organism or community that the file does not name. It holds 4 reactions and 4 genes.
The model file names no subsystems; reactions are grouped by the subsystem or pathway that their identifiers have in BiGG, VMH, KEGG or MetaCyc, so a group may be only a fragment of its pathway.

1. Acetyl-CoA synthase (propionate), EC 6.2.1.17
   ATP + CoA + Propionate (n-C3:0) => AMP + Propanoyl-CoA + Diphosphate  (cytosol)
   Genes: WP_079236542.1
   MetaNetX MNXR95222

2. Propionyl-CoA carboxylase, EC 6.4.1.3
   ATP + Bicarbonate + Propanoyl-CoA => ADP + H+ + (S)-Methylmalonyl-CoA + Phosphate  (cytosol)
   Genes: WP_079236473.1 and WP_079236479.1
   Rhea 23720, 23721; KEGG R01859; MetaNetX MNXR103100

3. PPNDH2
   FAD + Propanoyl-CoA <=> FADH2 + Propenoyl-CoA  (cytosol)
   Genes: WP_099051944.1

4. (S)-Methylmalonate semialdehyde:NAD+ oxidoreductase (CoA-propanoylating), EC 1.2.1.27
   CoA + (S)-Methylmalonate semialdehyde + NAD+ => CO2 + NADH + Propanoyl-CoA  (cytosol)
   Genes: WP_099051944.1
   Rhea 31047, 31048; KEGG R00935; MetaNetX MNXR101666